Cardiolipin Biosynthesis CL(18:2(9Z,12Z)/20:2(11Z,14Z)/18:4(6Z,9Z,12Z,15Z)/20:5(5Z,8Z,11Z,14Z,17Z)) (SMP0657932)

Organism: Rattus norvegicus
Category: Metabolite Pathway / Metabolic

Description
Cardiolipin (CL) is an important component of the inner mitochondrial membrane where it constitutes about 20% of the total lipid composition. It is essential for the optimal function of numerous enzymes that are involved in mitochondrial energy metabolism (Wikipedia). Cardiolipin biosynthesis occurs mainly in the mitochondria, but there also exists an alternative synthesis route for CDP-diacylglycerol that takes place in the endoplasmic reticulum. This second route may supplement this pathway. All membrane-localized enzymes are coloured dark green in the image. First, dihydroxyacetone phosphate (or glycerone phosphate) from glycolysis is used by the cytosolic enzyme glycerol-3-phosphate dehydrogenase [NAD(+)] to synthesize sn-glycerol 3-phosphate. Second, the mitochondrial outer membrane enzyme glycerol-3-phosphate acyltransferase esterifies an acyl-group to the sn-1 position of sn-glycerol 3-phosphate to form 1-acyl-sn-glycerol 3-phosphate (lysophosphatidic acid or LPA). Third, the enzyme 1-acyl-sn-glycerol-3-phosphate acyltransferase converts LPA into phosphatidic acid (PA or 1,2-diacyl-sn-glycerol 3-phosphate) by esterifying an acyl-group to the sn-2 position of the glycerol backbone. PA is then transferred to the inner mitochondrial membrane to continue cardiolipin synthesis. Fourth, magnesium-dependent phosphatidate cytidylyltransferase catalyzes the conversion of PA into CDP-diacylglycerol. Fifth, CDP-diacylglycerol--glycerol-3-phosphate 3-phosphatidyltransferase synthesizes phosphatidylglycerophosphate (PGP). Sixth, phosphatidylglycerophosphatase and protein-tyrosine phosphatase dephosphorylates PGP to form phosphatidylglycerol (PG). Last, cardiolipin synthase catalyzes the synthesis of cardiolipin by transferring a phosphatidyl group from a second CDP-diacylglycerol to PG. It requires a divalent metal cation cofactor.

References
PMID 15057822, PMID 22673903, PMID 15489334, PMID 15632090